Histidine metabolism in Saccharomyces cerevisiae S288C
Subsystem of Results_151012_glucose_0.25_iMM904_NADcorrected_1127_FTHFLm_YPD (tlawrence3/Tasmanian-Devil), a genome-scale metabolic model of Saccharomyces cerevisiae S288C. It holds 9 reactions and 11 genes.
The model file names no subsystems; reactions are grouped by the subsystem or pathway that their identifiers have in BiGG, VMH, KEGG or MetaCyc, so a group may be only a fragment of its pathway.

1. Imidazole-glycerol-3-phosphate synthase (R_IG3PS), EC 2.4.2.-, 4.1.3.-, 4.3.2.
   L_Glutamine + 5 5 phospho 1 deoxyribulos 1 ylamino methylideneamino 1 5 phosphoribosyl imidazole 4 carboxamide → 5 Amino 1 5 Phospho D ribosyl imidazole 4 carboxamide + D erythro 1 Imidazol 4 yl glycerol 3 phosphate + L_Glutamate + H  (cytosol)
   Genes: HIS7

2. Imidazoleglycerol-phosphate dehydratase (R_IGPDH), EC 4.2.1.19
   D erythro 1 Imidazol 4 yl glycerol 3 phosphate → H2O + 3 Imidazol 4 yl 2 oxopropyl phosphate  (cytosol)
   Genes: HIS3

3. Histidinol-phosphate transaminase (R_HSTPT), EC 2.6.1.9
   L_Glutamate + 3 Imidazol 4 yl 2 oxopropyl phosphate → 2_Oxoglutarate + L Histidinol phosphate  (cytosol)
   Genes: HIS5

4. Histidinol-phosphatase (R_HISTP), EC 3.1.3.15
   H2O + L Histidinol phosphate → L_Histidinol + Phosphate  (cytosol)
   Genes: HIS2

5. Histidinol dehydrogenase (R_HISTD), EC 1.1.1.23
   H2O + L_Histidinol + 2 NAD+ → 3 H + L_Histidine + 2 Nicotinamide adenine dinucleotide reduced  (cytosol)
   Genes: HIS4

6. Phosphoribosylpyrophosphate synthetase (R_PRPPS), EC 2.7.6.1
   ATP + alpha D Ribose 5 phosphate ⇌ AMP + H + 5 Phospho alpha D ribose 1 diphosphate  (cytosol)
   Genes: PRS2 or PRS5 or PRS4 or PRS3 or PRS1

7. ATP phosphoribosyltransferase (R_ATPPRT), EC 2.4.2.17
   ATP + 5 Phospho alpha D ribose 1 diphosphate → Diphosphate + 1 5 Phosphoribosyl ATP  (cytosol)
   Genes: HIS1

8. Phosphoribosyl-ATP pyrophosphatase (R_PRATPP), EC 3.6.1.31
   H2O + 1 5 Phosphoribosyl ATP → H + Diphosphate + 1 5 Phosphoribosyl AMP  (cytosol)
   Genes: HIS4

9. Phosphoribosyl-AMP cyclohydrolase (R_PRAMPC), EC 3.5.4.19
   H2O + 1 5 Phosphoribosyl AMP → 1 5 Phosphoribosyl 5 5 phosphoribosylamino methylideneaminoimidazole 4 carboxamide  (cytosol)
   Genes: HIS4